Fructose and mannose metabolism in Gardnerella vaginalis
Subsystem of 2702.456 (emmamglass/bacterialvaginosis_interactions), a genome-scale metabolic model of Gardnerella vaginalis. It holds 4 reactions and 4 genes.
The model file names no subsystems; reactions are grouped by the subsystem or pathway that their identifiers have in BiGG, VMH, KEGG or MetaCyc, so a group may be only a fragment of its pathway.
Identifiers like gva:HMPREF0424_0114 are KEGG genes, often of other species, which seem to stand in for this genome's matching genes.

1. D-Fructose 1-phosphate D-glyceraldehyde-3-phosphate-lyase (rxn38459_c), EC 4.1.2.13
   D-fructose-1-phosphate <=> D-Glyceraldehyde + Glycerone-phosphate  (cytosol)
   Genes: gva:HMPREF0424_0114

2. ATP:D-fructose 6-phosphotransferase (rxn32658_c), EC 2.7.1.1, 2.7.1.4
   ATP + D-Fructose <=> ADP + H+ + 6-O-phosphonato-beta-D-fructofuranose  (cytosol)
   Genes: gvh:HMPREF9231_0350

3. Mannose-1-Phosphate Guanylyltransferase (rxn33633_c), EC 2.7.7.13
   D-Mannose1-phosphate + GTP => GDP-mannose + PPi  (cytosol)
   Genes: ful:C4N20_04100

4. D-Mannose 6-phosphate 1,6-phosphomutase (rxn32754_c), EC 5.4.2.8
   D-Mannose1-phosphate <=> D-mannose-6-phosphate  (cytosol)
   Genes: gez:FE251_10270

Genes: gva:HMPREF0424_0114, gvh:HMPREF9231_0350, ful:C4N20_04100, gez:FE251_10270